A KEGG organism pathway
Organism: Sphingopyxis sp. FD7 (Prokaryotes > Bacteria > Alphaproteobacteria > Sphingopyxis)
The steps and any description are KEGG's general ones. This genome's genes are matched to them by orthology.
Only part of this genome's gene assignments is listed here.

[Reaction sequence 1]
(1) L-Glutamate => L-Glutamyl 5-phosphate. ATP + L-Glutamate <=> ADP + L-Glutamyl 5-phosphate (R00239, EC 2.7.2.11). Catalysed by glutamate 5-kinase: SPYCA_0123.
(2) L-Glutamyl 5-phosphate => L-Glutamate 5-semialdehyde. L-Glutamate 5-semialdehyde + Orthophosphate + NADP+ <=> L-Glutamyl 5-phosphate + NADPH + H+ (R03313, EC 1.2.1.41). Catalysed by glutamate-5-semialdehyde dehydrogenase: proA (SPYCA_0981).
(3) L-Glutamate 5-semialdehyde <=> (S)-1-Pyrroline-5-carboxylate. L-Glutamate 5-semialdehyde <=> (S)-1-Pyrroline-5-carboxylate + H2O (R03314). Non-enzymatic.
(4) (S)-1-Pyrroline-5-carboxylate <=> L-Proline. L-Proline + NADP+ <=> (S)-1-Pyrroline-5-carboxylate + NADPH + H+ (R01251, EC 1.5.1.2). Catalysed by pyrroline-5-carboxylate reductase: SPYCA_0199.

[Reaction sequence 2]
(1) L-Arginine => L-Ornithine. L-Arginine + H2O <=> L-Ornithine + Urea (R00551, EC 3.5.3.1). Catalysed by arginase: SPYCA_1856.
(2) L-Ornithine => Putrescine. L-Ornithine <=> Putrescine + CO2 (R00670, EC 4.1.1.17). Catalysed by ornithine decarboxylase: SPYCA_1096.

[Reaction sequence 3]
(1) L-Proline => (S)-1-Pyrroline-5-carboxylate. L-Proline + Quinone <=> (S)-1-Pyrroline-5-carboxylate + Hydroquinone (R01253, EC 1.5.5.2). Catalysed by RHH-type transcriptional regulator, proline utilization regulon repressor / proline dehydrogenase / delta 1-pyrroline-5-carboxylate dehydrogenase: SPYCA_3195.
(2) (S)-1-Pyrroline-5-carboxylate <=> L-Glutamate 5-semialdehyde. L-Glutamate 5-semialdehyde <=> (S)-1-Pyrroline-5-carboxylate + H2O (R03314). Non-enzymatic.
(3) L-Glutamate 5-semialdehyde => L-Glutamate. L-Glutamate 5-semialdehyde + NADP+ + H2O <=> L-Glutamate + NADPH + H+ (R13148, EC 1.2.1.88). Catalysed by RHH-type transcriptional regulator, proline utilization regulon repressor / proline dehydrogenase / delta 1-pyrroline-5-carboxylate dehydrogenase: SPYCA_3195.

[Reaction sequence 4 (genes listed for only part of it)]
(1) L-Arginine => N2-Succinyl-L-arginine. Succinyl-CoA + L-Arginine <=> CoA + N2-Succinyl-L-arginine (R00832, EC 2.3.1.109). Catalysed by arginine N-succinyltransferase: SPYCA_0582.
(2) N2-Succinyl-L-arginine => N2-Succinyl-L-ornithine. N2-Succinyl-L-arginine + 2 H2O <=> N2-Succinyl-L-ornithine + CO2 + 2 Ammonia (R04189, EC 3.5.3.23). Catalysed by succinylarginine dihydrolase: SPYCA_0581.
(3) N2-Succinyl-L-ornithine => N-Succinyl-L-glutamate 5-semialdehyde. Reaction R04217.
(4) N-Succinyl-L-glutamate 5-semialdehyde => N-Succinyl-L-glutamate. N-Succinyl-L-glutamate 5-semialdehyde + NAD+ + H2O <=> N-Succinyl-L-glutamate + NADH + H+ (R05049, EC 1.2.1.71). Catalysed by succinylglutamic semialdehyde dehydrogenase: astD (SPYCA_1804).
(5) N-Succinyl-L-glutamate => L-Glutamate. Reaction R00411.

[Further reactions]
N4-Acetylaminobutanal => 4-Acetamidobutanoate. N4-Acetylaminobutanal + NAD+ + H2O <=> 4-Acetamidobutanoate + NADH + H+ (R05050, EC 1.2.1.3). Catalysed by aldehyde dehydrogenase (NAD+): SPYCA_0211.
gamma-L-Glutamylputrescine => gamma-Glutamyl-gamma-aminobutyraldehyde. gamma-L-Glutamylputrescine + H2O + Oxygen <=> gamma-Glutamyl-gamma-aminobutyraldehyde + Ammonia + Hydrogen peroxide (R07415, EC 1.4.3.-). Catalysed by gamma-glutamylputrescine oxidase: SPYCA_1020.
(S)-1-Pyrroline-5-carboxylate <=> L-Proline. L-Proline + NAD+ <=> (S)-1-Pyrroline-5-carboxylate + NADH + H+ (R01248, EC 1.5.1.2). Catalysed by pyrroline-5-carboxylate reductase: SPYCA_0199.
4-Guanidinobutanamide => 4-Guanidinobutanoate. 4-Guanidinobutanamide + H2O <=> 4-Guanidinobutanoate + Ammonia (R03180, EC 3.5.1.4). Catalysed by amidase: SPYCA_0837.
Agmatine => N-Carbamoylputrescine. Agmatine + H2O <=> N-Carbamoylputrescine + Ammonia (R01416, EC 3.5.3.12). Catalysed by agmatine deiminase: SPYCA_1526.
N-Carbamoylputrescine => Putrescine. N-Carbamoylputrescine + H2O <=> Putrescine + CO2 + Ammonia (R01152, EC 3.5.1.53). Catalysed by N-carbamoylputrescine amidase: SPYCA_1528.
4-Aminobutyraldehyde => 4-Aminobutanoate. 4-Aminobutyraldehyde + NADP+ + H2O <=> 4-Aminobutanoate + NADPH + H+ (R01986, EC 1.2.1.3). Catalysed by aldehyde dehydrogenase (NAD+): SPYCA_0211.
4-Aminobutyraldehyde => 4-Aminobutanoate. 4-Aminobutyraldehyde + NAD+ + H2O <=> 4-Aminobutanoate + NADH + H+ (R02549, EC 1.2.1.3). Catalysed by aldehyde dehydrogenase (NAD+): SPYCA_0211.
Agmatine => N1-[(S)-3-amino-3-carboxypropyl]agmatine. N1-[(S)-3-amino-3-carboxypropyl]agmatine + NADP+ + H2O <=> Agmatine + L-Aspartate 4-semialdehyde + NADPH + H+ (R13291, EC 1.5.1.55). Catalysed by carboxyaminopropylagmatine dehydrogenase: SPYCA_1099.
N1-[(S)-3-amino-3-carboxypropyl]agmatine => N1-(3-Aminopropyl)agmatine. N1-[(S)-3-amino-3-carboxypropyl]agmatine <=> N1-(3-Aminopropyl)agmatine + CO2 (R13284, EC 4.1.1.127). Catalysed by carboxyaminopropylagmatine decarboxylase: SPYCA_1097.
L-Glutamate 5-semialdehyde => L-Glutamate. L-Glutamate 5-semialdehyde + NAD+ + H2O <=> L-Glutamate + NADH + H+ (R00245, EC 1.2.1.88). Catalysed by RHH-type transcriptional regulator, proline utilization regulon repressor / proline dehydrogenase / delta 1-pyrroline-5-carboxylate dehydrogenase: SPYCA_3195.
(S)-1-Pyrroline-5-carboxylate => L-Glutamate. (S)-1-Pyrroline-5-carboxylate + NAD+ + 2 H2O <=> L-Glutamate + NADH + H+ (R00707, EC 1.2.1.88). Catalysed by RHH-type transcriptional regulator, proline utilization regulon repressor / proline dehydrogenase / delta 1-pyrroline-5-carboxylate dehydrogenase: SPYCA_3195.
L-Proline => Hydroxyproline. L-Proline + 2-Oxoglutarate + Oxygen <=> Hydroxyproline + Succinate + CO2 (R01252, EC 1.14.11.2). Catalysed by prolyl 4-hydroxylase: SPYCA_1368.
L-1-Pyrroline-3-hydroxy-5-carboxylate => Hydroxyproline. Hydroxyproline + NAD+ <=> L-1-Pyrroline-3-hydroxy-5-carboxylate + NADH + H+ (R03291, EC 1.5.1.2). Catalysed by pyrroline-5-carboxylate reductase: SPYCA_0199.
L-1-Pyrroline-3-hydroxy-5-carboxylate => Hydroxyproline. Hydroxyproline + NADP+ <=> L-1-Pyrroline-3-hydroxy-5-carboxylate + NADPH + H+ (R03293, EC 1.5.1.2). Catalysed by pyrroline-5-carboxylate reductase: SPYCA_0199.
L-4-Hydroxyglutamate semialdehyde => L-erythro-4-Hydroxyglutamate. L-erythro-4-Hydroxyglutamate + NADH + H+ <=> L-4-Hydroxyglutamate semialdehyde + NAD+ + H2O (R05051, EC 1.2.1.88). Catalysed by RHH-type transcriptional regulator, proline utilization regulon repressor / proline dehydrogenase / delta 1-pyrroline-5-carboxylate dehydrogenase: SPYCA_3195.
L-erythro-4-Hydroxyglutamate => (4R)-4-Hydroxy-2-oxoglutarate. L-erythro-4-Hydroxyglutamate + 2-Oxoglutarate <=> (4R)-4-Hydroxy-2-oxoglutarate + L-Glutamate (R05052, EC 2.6.1.1). Catalysed by aspartate aminotransferase: SPYCA_0230.
L-1-Pyrroline-3-hydroxy-5-carboxylate => L-erythro-4-Hydroxyglutamate. L-1-Pyrroline-3-hydroxy-5-carboxylate + NAD+ + 2 H2O <=> L-erythro-4-Hydroxyglutamate + NADH + H+ (R04444, EC 1.2.1.88). Catalysed by RHH-type transcriptional regulator, proline utilization regulon repressor / proline dehydrogenase / delta 1-pyrroline-5-carboxylate dehydrogenase: SPYCA_3195.
L-1-Pyrroline-3-hydroxy-5-carboxylate => L-erythro-4-Hydroxyglutamate. L-1-Pyrroline-3-hydroxy-5-carboxylate + NADP+ + 2 H2O <=> L-erythro-4-Hydroxyglutamate + NADPH + H+ (R04445, EC 1.2.1.88). Catalysed by RHH-type transcriptional regulator, proline utilization regulon repressor / proline dehydrogenase / delta 1-pyrroline-5-carboxylate dehydrogenase: SPYCA_3195.
Peptide => L-Proline. Peptide + H2O <=> L-Proline + Peptide (R00135, EC 3.4.11.5). Catalysed by proline iminopeptidase: SPYCA_2773.

This pathway is Arginine and proline metabolism - Sphingopyxis sp. FD7.
KEGG pathway spfd00330
Class: Metabolism > Amino acid metabolism

[Modules complete in this genome]
Polyamine biosynthesis, arginine => ornithine => putrescine (M00134)
Proline biosynthesis, glutamate => proline (M00015)
Proline degradation, proline => glutamate (M00970)
